Cardiolipin Biosynthesis CL(14:0/i-14:0/i-16:0/18:0) (SMP0203206)

Organism: Homo sapiens
Category: Metabolic

Description:
Cardiolipin (CL) is an important component of the inner mitochondrial membrane where it constitutes about 20% of the total lipid composition. It is essential for the optimal function of numerous enzymes that are involved in mitochondrial energy metabolism (Wikipedia). Cardiolipin biosynthesis occurs mainly in the mitochondria, but there also exists an alternative synthesis route for CDP-diacylglycerol that takes place in the endoplasmic reticulum. This second route may supplement this pathway. All membrane-localized enzymes are coloured dark green in the image. First, dihydroxyacetone phosphate (or glycerone phosphate) from glycolysis is used by the cytosolic enzyme glycerol-3-phosphate dehydrogenase [NAD(+)] to synthesize sn-glycerol 3-phosphate. Second, the mitochondrial outer membrane enzyme glycerol-3-phosphate acyltransferase esterifies an acyl-group to the sn-1 position of sn-glycerol 3-phosphate to form 1-acyl-sn-glycerol 3-phosphate (lysophosphatidic acid or LPA). Third, the enzyme 1-acyl-sn-glycerol-3-phosphate acyltransferase converts LPA into phosphatidic acid (PA or 1,2-diacyl-sn-glycerol 3-phosphate) by esterifying an acyl-group to the sn-2 position of the glycerol backbone. PA is then transferred to the inner mitochondrial membrane to continue cardiolipin synthesis. Fourth, magnesium-dependent phosphatidate cytidylyltransferase catalyzes the conversion of PA into CDP-diacylglycerol. Fifth, CDP-diacylglycerol--glycerol-3-phosphate 3-phosphatidyltransferase synthesizes phosphatidylglycerophosphate (PGP). Sixth, phosphatidylglycerophosphatase and protein-tyrosine phosphatase dephosphorylates PGP to form phosphatidylglycerol (PG). Last, cardiolipin synthase catalyzes the synthesis of cardiolipin by transferring a phosphatidyl group from a second CDP-diacylglycerol to PG. It requires a divalent metal cation cofactor.

References:
PMID 16678169, PMID 21173190, PMID 22409430, PMID 18238778, PMID 16460752, PMID 24549054, PMID 7772607, PMID 14702039, PMID 17974005